Cardiolipin Biosynthesis CL(i-12:0/i-12:0/a-25:0/a-21:0) (SMP0051156, PW052064)

Organism: Homo sapiens
Category: Disease

Summary
Cardiolipin (CL) is an important component of the inner mitochondrial membrane where it constitutes about 20% of the total lipid composition. It is essential for the optimal function of numerous enzymes that are involved in mitochondrial energy metabolism. (Wikipedia) Cardiolipin biosynthesis occurs mainly in the mitochondria, but there also exists an alternative synthesis route for CDP-diacylglycerol that takes place in the endoplasmic reticulum. This second route may supplement this pathway. All membrane-localized enzymes are coloured dark green in the image. First, dihydroxyacetone phosphate (or glycerone phosphate) from glycolysis is used by the cytosolic enzyme glycerol-3-phosphate dehydrogenase [NAD(+)] to synthesize sn-glycerol 3-phosphate. Second, the mitochondrial outer membrane enzyme glycerol-3-phosphate acyltransferase esterifies an acyl-group to the sn-1 position of sn-glycerol 3-phosphate to form 1-acyl-sn-glycerol 3-phosphate (lysophosphatidic acid or LPA). Third, the enzyme 1-acyl-sn-glycerol-3-phosphate acyltransferase converts LPA into phosphatidic acid (PA or 1,2-diacyl-sn-glycerol 3-phosphate) by esterifying an acyl-group to the sn-2 position of the glycerol backbone. PA is then transferred to the inner mitochondrial membrane to continue cardiolipin synthesis. Fourth, magnesium-dependent phosphatidate cytidylyltransferase catalyzes the conversion of PA into CDP-diacylglycerol. Fifth, CDP-diacylglycerol--glycerol-3-phosphate 3-phosphatidyltransferase synthesizes phosphatidylglycerophosphate (PGP). Sixth, phosphatidylglycerophosphatase and protein-tyrosine phosphatase dephosphorylates PGP to form phosphatidylglycerol (PG). Last, cardiolipin synthase catalyzes the synthesis of cardiolipin by transferring a phosphatidyl group from a second CDP-diacylglycerol to PG. It requires a divalent metal cation cofactor. Newly synthesized cardiolipins undergo remodeling, a process carried out by the enzyme tafazzin. A mutated tafazzin gene disrupts this post-synthetic remodeling and causes Barth syndrome (BTHS), an X-linked human disease (PMID: 16973164). BTHS patients seem to lack acyl specificity and consequently, many potential cardiolipin species can exist (PMID: 16226238).

Proteins
Phosphatidate cytidylyltransferase 2 (CDS2, O95674); Cardiolipin synthase (CRLS1, Q9UJA2); CDP-diacylglycerol--glycerol-3-phosphate 3-phosphatidyltransferase, mitochondrial (PGS1, Q32NB8); Glycerol-3-phosphate acyltransferase 1, mitochondrial (GPAM, Q9HCL2); Glycerol-3-phosphate dehydrogenase [NAD(+)], cytoplasmic (GPD1, P21695); Phosphatidylglycerophosphatase and protein-tyrosine phosphatase 1 (PTPMT1, Q8WUK0); 1-acyl-sn-glycerol-3-phosphate acyltransferase epsilon (AGPAT5, Q9NUQ2)

Metabolites
CDP-DG(a-25:0/a-21:0); CDP-DG(i-12:0/i-12:0); CL(i-12:0/i-12:0/a-25:0/a-21:0); Coenzyme A; Cytidine monophosphate; Cytidine triphosphate; Dihydroxyacetone phosphate; Glycerol 3-phosphate; Hydrogen Ion; Isododecanoyl-CoA; LPA(i-12:0/0:0); NAD; NADH; PA(i-12:0/i-12:0); PG(i-12:0/i-12:0); PGP(i-12:0/i-12:0); Phosphate; Pyrophosphate; Water

Reactions and transport
1. NADH + Dihydroxyacetone phosphate + Hydrogen Ion => NAD + Glycerol 3-phosphate; enzyme: Glycerol-3-phosphate dehydrogenase [NAD(+)], cytoplasmic (GPD1)
2. Isododecanoyl-CoA + Glycerol 3-phosphate => Coenzyme A + LPA(i-12:0/0:0); enzyme: Glycerol-3-phosphate acyltransferase 1, mitochondrial (GPAM)
3. LPA(i-12:0/0:0) + Isododecanoyl-CoA => Coenzyme A + PA(i-12:0/i-12:0); enzyme: 1-acyl-sn-glycerol-3-phosphate acyltransferase epsilon (AGPAT5)
4. PA(i-12:0/i-12:0) + Cytidine triphosphate => Pyrophosphate + CDP-DG(i-12:0/i-12:0); enzyme: Phosphatidate cytidylyltransferase 2 (CDS2); EC 2.7.7.41
5. CDP-DG(i-12:0/i-12:0) + Glycerol 3-phosphate => Cytidine monophosphate + PGP(i-12:0/i-12:0); enzyme: CDP-diacylglycerol--glycerol-3-phosphate 3-phosphatidyltransferase, mitochondrial (PGS1); EC 2.7.8.5
6. Water + PGP(i-12:0/i-12:0) => PG(i-12:0/i-12:0) + Phosphate; enzyme: Phosphatidylglycerophosphatase and protein-tyrosine phosphatase 1 (PTPMT1)
7. PG(i-12:0/i-12:0) + CDP-DG(a-25:0/a-21:0) => Cytidine monophosphate + CL(i-12:0/i-12:0/a-25:0/a-21:0); enzyme: Cardiolipin synthase (CRLS1)

Linked pathways
Glycolysis via Dihydroxyacetone phosphate

References
PMID 16678169, PMID 21173190, PMID 22409430, PMID 18238778, PMID 16460752, PMID 24549054, PMID 7772607, PMID 14702039, PMID 17974005